AGORA2 Acinetobacter baumannii AB1H8: Thiamine metabolism
Organism: Acinetobacter baumannii AB1H8
13 reactions and 14 genes.

reaction | equation | compartment | EC | gene rule | PMID
4-amino-5-hydroxymethyl-2-methylpyrimidine synthetase | 5-amino-1-(5-phospho-D-ribosyl)imidazole + H2O -> 4-Amino-5-hydroxymethyl-2-methylpyrimidine + glycolaldehyde + 0.5 O2 + phosphate | cytosol | - | B820_RS0110995 | -
hydroxymethylpyrimidine kinase (ATP) | 4-Amino-5-hydroxymethyl-2-methylpyrimidine + ATP -> 4-Amino-2-methyl-5-phosphomethylpyrimidine + ADP + H+ | cytosol | 2.7.1.49 | B820_RS0111660 | -
phosphomethylpyrimidine kinase | 4-Amino-2-methyl-5-phosphomethylpyrimidine + ATP -> 2-Methyl-4-amino-5-hydroxymethylpyrimidine diphosphate + ADP | cytosol | 2.7.4.7 | 1222031.3.2305_18.peg | -
thiamine-phosphate diphosphorylase | 2-Methyl-4-amino-5-hydroxymethylpyrimidine diphosphate + 4-Methyl-5-(2-phosphoethyl)-thiazole + H+ -> Diphosphate + Thiamin monophosphate | cytosol | 2.5.1.3 | B820_RS0102495 | -
thiamine-phosphate kinase | ATP + Thiamin monophosphate -> ADP + Thiamine diphosphate | cytosol | 2.7.4.16 | B820_RS0112415 | -
Thiamine-phosphate diphosphorylase | 2-Methyl-4-amino-5-hydroxymethylpyrimidine diphosphate + 4-Methyl-5-[2-(phosphonooxy)ethyl]-1,3-thiazole-2-carboxylate + 2 H+ <-> CO2 + Diphosphate + Thiamin monophosphate | cytosol | - | 1222031.3.497_5.peg | -
4-amino-2-methyl-5-phosphomethylpyrimidine synthetase | 5-amino-1-(5-phospho-D-ribosyl)imidazole + H2O + NAD+ -> 4-Amino-2-methyl-5-phosphomethylpyrimidine + 2 Formate + 3 H+ + NADH | cytosol | - | - | -
4-amino-2-methyl-5-phosphomethylpyrimidine synthetase | 5-amino-1-(5-phospho-D-ribosyl)imidazole + S-Adenosyl-L-methionine -> 4-Amino-2-methyl-5-phosphomethylpyrimidine + carbon monoxide + 5-Deoxyadenosine + Formate + 2 H+ + L-methionine | cytosol | - | 1222031.3.2179_16.peg | -
Glycine oxidase | Glycine + O2 -> Hydrogen peroxide + Iminoglycine | cytosol | 1.4.3.19 | 1222031.3.999.peg | -
Thiazole synthase | 1-deoxy-D-xylulose 5-phosphate + Iminoglycine + Thiocarboxy-[ThiS protein] <-> 2-[(2R,5Z)-2-Carboxy-4-methylthiazol-5(2H)-ylidene]ethyl phosphate + 2 H2O + H+ + [ThiS protein] | cytosol | - | 1222031.3.1863.peg | -
Glycine oxidase | Glycine + H2O + O2 -> glyoxylate + Hydrogen peroxide + Ammonium | cytosol | 1.4.3.19, 1.4.3.3 | B820_RS0104975 | -
hydroxyethylthiazole kinase | 4-Methyl-5-(2-hydroxyethyl)-thiazole + ATP -> 4-Methyl-5-(2-phosphoethyl)-thiazole + ADP + H+ | cytosol | 2.7.1.50 | B820_RS0103590 | -
thiazole phosphate synthesis | ATP + L-cysteine + 1-deoxy-D-xylulose 5-phosphate + L-tyrosine -> 4-Hydroxy-benzyl alcohol + 4-Methyl-5-(2-phosphoethyl)-thiazole + L-alanine + AMP + CO2 + H2O + H+ + Diphosphate | cytosol | - | B820_RS0109380 and unknown gene and B820_RS0101875 and B820_RS0109385 and unknown genes | -